KBase model GCF_000014345.1: D-Glutamine and D-glutamate metabolism
Organism: Rickettsia canadensis str. McKiel
3 reactions and 2 genes.
The model file names no subsystems; reactions are grouped by the subsystem or pathway that their identifiers have in BiGG, VMH, KEGG or MetaCyc, so a group may be only a fragment of its pathway.

reaction | equation | compartment | EC | gene rule | PMID
rxn02286_c0: UDP-N-acetylmuramate:L-alanine ligase (ADP-forming) | ATP + L-Alanine + UDP-MurNAc => ADP + Phosphate + H+ + UDP-N-acetylmuramoyl-L-alanine | cytosol | 6.3.2.8 | A1E_RS01320 | -
rxn02008_c0: UDP-N-acetylmuramoyl-L-alanine:D-glutamate ligase(ADP-forming) | ATP + D-Glutamate + UDP-N-acetylmuramoyl-L-alanine => ADP + Phosphate + H+ + UDP-N-acetylmuramoyl-L-alanyl-D-glutamate | cytosol | 6.3.2.9 | A1E_RS02980 | -
rxn00193_c0: glutamate racemase | L-Glutamate => D-Glutamate | cytosol | 5.1.1.3 | - | -

Genes: A1E_RS01320, A1E_RS02980